AGORA 1.03 Enterobacteriaceae bacterium 9_2_54FAA: Pyrimidine catabolism
Organism: Enterobacteriaceae bacterium 9_2_54FAA
12 reactions and 7 genes.

- cytosine + H2O + H+ => Ammonium + uracil in the cytosol. Cytosine Deaminase (EC 3.5.4.1), encoded by 469613.3.peg.3725.
- phosphate + Uridine <=> alpha-D-Ribose 1-phosphate + uracil in the cytosol. Pyrimidine-Nucleoside Phosphorylase (Uracil) (EC 2.4.2.2, 2.4.2.3), encoded by 469613.3.peg.4216.
- dUTP + H2O => dUMP + H+ + Diphosphate in the cytosol. DUTP Diphosphatase (EC 3.6.1.-, 3.6.1.23, 3.6.1.9), encoded by 469613.3.peg.4060.
- dUMP + H2O => Deoxyuridine + phosphate in the cytosol. 5-Nucleotidase (dUMP) (EC 3.1.3.5, 3.1.3.89), encoded by 469613.3.peg.1224 or 469613.3.peg.3278.
- 5-Methylcytosine + H2O + H+ => Ammonium + Thymine in the cytosol. 5-Methylcytosine aminohydrolase, encoded by 469613.3.peg.3725.
- phosphate + Thymidine <=> 2-Deoxy-D-ribose 1-phosphate + Thymine in the cytosol. Thymidine Phosphorylase (EC 2.4.2.2, 2.4.2.4), encoded by 469613.3.peg.3101.
- H2O + UMP => phosphate + Uridine in the cytosol. 5-Nucleotidase (UMP) (EC 3.1.3.5), encoded by 469613.3.peg.1224.
- dCMP + H2O => Deoxycytidine + phosphate in the cytosol. 5-Nucleotidase (dCMP) (EC 3.1.3.5, 3.1.3.89), encoded by 469613.3.peg.1224.
- Deoxycytidine + H2O + H+ => Deoxyuridine + Ammonium in the cytosol. Deoxycytidine Deaminase (EC 3.5.4.5), encoded by 469613.3.peg.540.
- CMP + H2O => Cytidine + phosphate in the cytosol. 5-Nucleotidase (CMP) (EC 3.1.3.5, 3.1.3.91), encoded by 469613.3.peg.1224.
- Cytidine + H2O + H+ => Ammonium + Uridine in the cytosol. Cytidine Deaminase (EC 3.5.4.5), encoded by 469613.3.peg.540.
- dTMP + H2O => phosphate + Thymidine in the cytosol. 5-Nucleotidase (dTMP) (EC 3.1.3.35, 3.1.3.5, 3.1.3.89), encoded by 469613.3.peg.1224.

Genes: 469613.3.peg.3725, 469613.3.peg.540, 469613.3.peg.4060, 469613.3.peg.1224, 469613.3.peg.3278, 469613.3.peg.4216, 469613.3.peg.3101